One subsystem of Generic genome-scale metabolic model of Homo sapiens (QuantitativeBiology/ai-hackathon-humangem), a genome-scale metabolic model of Homo sapiens: 38 reactions and 28 genes.

1. Alpha-Amylase, Extracellular (Glygn2 -> Glygn4), EC 3.2.1.1
   glycogenin G4G7 + 8 H2O → 8 glucose + Glycogen, Structure 4 (Glycogenin-1,6-{2[1,4-Glc], [1,4-Glc]})  (extracellular)
   Genes: SLC3A2 or AMY1B or AMY1C or AMY1A or AMY2B or AMY2A

2. Oligo-1, 6-Glucosidase (Glygn4 -> Glygn5), Extracellular, EC 3.2.1.10
   H2O + Glycogen, Structure 4 (Glycogenin-1,6-{2[1,4-Glc], [1,4-Glc]}) → glucose + Glycogen, Structure 5 (Glycogenin-2[1,4-Glc])  (extracellular)
   Genes: SI

3. Alpha, Alpha-Trehalase, EC 3.2.1.28
   H2O + trehalose → 2 glucose  (cytosol)
   Genes: TREH or PGGHG

4. UDPglucose Pyrophosphohydrolase, EC 3.6.1.45
   H2O + UDP-glucose → glucose-1-phosphate + 2 H+ + UMP  (extracellular)
   Genes: ENPP3 or ENPP1
   Evidence: PMID 11579996, 11946484, 12429023, 12846830, 1315502, 2822037, 2848456, 3001038, 4403504, 7532398, 7860751, 8001561

5. UDP-glucose:NAD+ 6-oxidoreductase, EC 1.1.1.22
   H2O + 2 NAD+ + UDP-glucose → 3 H+ + 2 NADH + UDP-glucuronate  (cytosol)
   Genes: UGDH
   Evidence: PMID 9737970, 9850599

6. alpha,alpha-trehalose glucohydrolase, EC 3.2.1.28
   H2O + trehalose → 2 glucose  (extracellular)
   Genes: TREH
   Evidence: PMID 5125320, 8222277, 8773341, 9427547

7. alpha-amylase (maltodecaose), EC 3.2.1.1
   H2O + maltodecaose → fructose + maltononaose  (cytosol)
   Genes: LYZL1 or AMY2B or AMY2A

8. alpha-amylase (maltononaose), EC 3.2.1.1
   2 H2O + maltononaose → 2 fructose + maltoheptaose  (cytosol)
   Genes: LYZL1 or AMY1B or AMY1C or AMY1A or AMY2B or AMY2A

9. alpha-amylase (maltoheptaose), EC 3.2.1.1
   H2O + maltoheptaose → fructose + maltohexaose  (cytosol)
   Genes: LYZL1 or AMY2B or AMY2A

10. alpha-amylase (maltohexaose), EC 3.2.1.1
   H2O + maltohexaose → fructose + maltopentaose  (cytosol)
   Genes: LYZL1 or AMY2B or AMY2A

11. alpha-amylase (maltopentaose), EC 3.2.1.1
   H2O + maltopentaose → fructose + maltotetraose  (cytosol)
   Genes: LYZL1 or AMY2B or AMY2A

12. alpha-amylase (maltotetraose), EC 3.2.1.1
   H2O + maltotetraose → fructose + maltotriose  (cytosol)
   Genes: LYZL1 or AMY2B or AMY2A

13. alpha-amylase (maltotriose), EC 3.2.1.1
   H2O + maltotriose → fructose + maltose  (cytosol)
   Genes: LYZL1 or AMY2B or AMY2A

14. alpha-amylase (maltose), EC 3.2.1.1
   H2O + maltose → 2 fructose  (cytosol)
   Genes: LYZL1 or AMY2B or AMY2A

15. maltose glucohydrolase, EC 3.2.1.20
   H2O + maltose → 2 glucose  (cytosol)
   Genes: GANC or MGAM

16. alpha-glucosidase (maltotriose), EC 3.2.1.20
   H2O + maltotriose → glucose + maltose  (cytosol)
   Genes: GANC or MGAM

17. alpha-amylase (maltodecaose), EC 3.2.1.1
   H2O + maltodecaose → glucose + maltononaose  (extracellular)
   Genes: LYZL1 or AMY1B or AMY1C or AMY1A or AMY2B or AMY2A

18. alpha-amylase (maltononaose), EC 3.2.1.1
   2 H2O + maltononaose → 2 glucose + maltoheptaose  (extracellular)
   Genes: LYZL1 or AMY1B or AMY1C or AMY1A or AMY2B or AMY2A

19. alpha-amylase (maltoheptaose), EC 3.2.1.1
   H2O + maltoheptaose → glucose + maltohexaose  (extracellular)
   Genes: LYZL1 or AMY1B or AMY1C or AMY1A or AMY2B or AMY2A

20. alpha-amylase (maltohexaose), EC 3.2.1.1
   H2O + maltohexaose → glucose + maltopentaose  (extracellular)
   Genes: LYZL1 or AMY1B or AMY1C or AMY1A or AMY2B or AMY2A

21. alpha-amylase (maltopentaose), EC 3.2.1.1
   H2O + maltopentaose → glucose + maltotetraose  (extracellular)
   Genes: LYZL1 or AMY1B or AMY1C or AMY1A or AMY2B or AMY2A

22. alpha-amylase (maltotetraose), EC 3.2.1.1
   H2O + maltotetraose → glucose + maltotriose  (extracellular)
   Genes: LYZL1 or AMY1B or AMY1C or AMY1A or AMY2B or AMY2A

23. alpha-amylase (maltotriose), EC 3.2.1.1
   H2O + maltotriose → glucose + maltose  (extracellular)
   Genes: LYZL1 or AMY1B or AMY1C or AMY1A or AMY2B or AMY2A

24. maltose glucohydrolase, EC 3.2.1.20
   H2O + maltose → 2 glucose  (extracellular)
   Genes: GAA or GANC or MGAM
   Evidence: PMID 1885588, 2141837, 3128290, 6362728, 7358666

25. 1,4-alpha-D-Glucan glucohydrolase, EC 3.2.1.3
   8 H2O + starch structure 1 → 8 glucose + starch structure 2  (extracellular)
   Genes: MGAM

26. sucrase-isomaltase (starch structure 2), EC 3.2.1.10
   H2O + starch structure 2 → glucose + maltose  (extracellular)
   Genes: SI

27. alpha glucosidase (maltotriose), EC 3.2.1.20
   H2O + maltotriose → glucose + maltose  (lysosome)
   Genes: GAA

28. maltose glucohydrolase, EC 3.2.1.20
   H2O + maltose → 2 glucose  (lysosome)
   Genes: GAA

29. glycogen(starch) synthase (UDP-glucose), EC 2.4.1.11
   UDP-glucose → H+ + UDP + glycogen  (cytosol)
   Genes: GYS1 or GYS2 or PPP1R3C or PPP1R3B

30. Glycogen Debranching Enzyme, EC 3.2.1.33
   glycogenin G4G4 + H2O → glucose + glycogenin G7  (cytosol)
   Genes: AGL
   Evidence: PMID 1374391

31. glycogen phosphorylase (glycogenin G7), EC 2.4.1.1
   glycogenin G7 + 7 Pi → 7 glucose-1-phosphate + glycogenin  (cytosol)
   Genes: PYGM or PYGL or PYGB
   Evidence: PMID 12133002, 4475632, 5810070

32. 3-phospho-D-glyceroyl-phosphate:alpha-D-glucose-1-phosphate 6-phosphotransferase, EC 2.7.1.106
   1,3-bisphospho-D-glycerate + glucose-1-phosphate → 3-phospho-D-glycerate + glucose-1,6-bisphosphate  (cytosol)
   Genes: PGM2L1

33. UDP-alpha-D-glucose:glycogenin alpha-D-glucosyltransferase, EC 2.4.1.186
   glycogenin + 8 UDP-glucose → glycogenin G8 + 8 H+ + 8 UDP  (cytosol)
   Genes: GYG2 or GYG1
   Evidence: PMID 12133002, 4475632, 5810070

34. glycogen(starch) synthase (glycogenin G8), EC 2.4.1.11
   glycogenin G8 + 3 UDP-glucose → glycogenin G11 + 3 H+ + 3 UDP  (cytosol)
   Genes: GYG2 or GYS1 or GYS2 or GYG1
   Evidence: PMID 12133002, 4475632, 5810070

35. 1,4-alpha-glucan branching enzyme (glycogenin G11), EC 2.4.1.18
   glycogenin G11 → glycogenin G4G7  (cytosol)
   Genes: GBE1
   Evidence: PMID 12133002, 4475632, 5810070

36. glycogen phosphorylase (glycogenin G4G7), EC 2.4.1.1
   glycogenin G4G7 + 3 Pi → 3 glucose-1-phosphate + glycogenin G4G4  (cytosol)
   Genes: PYGM or PYGL or PYGB
   Evidence: PMID 12133002, 4475632, 5810070

37. amylo-alpha-1, 6-glucosidase, 4-alpha-glucanotransferase (glycogenin G4G4), EC 2.4.1.25
   glycogenin G4G4 → glycogenin G7G1  (cytosol)
   Genes: AGL
   Evidence: PMID 12133002, 4475632, 5810070

38. amylo-alpha-1, 6-glucosidase, 4-alpha-glucanotransferase (glycogenin G7G1), EC 3.2.1.33
   glycogenin G7G1 + H2O → glucose + glycogenin G7  (cytosol)
   Genes: AGL
   Evidence: PMID 12133002, 4475632, 5810070

Subsystem: Starch and sucrose metabolism